Alanine and Aspartate Metabolism in an organism or community that the file does not name
Subsystem of model_carveme (pg42876/Project_DraftModels), a genome-scale metabolic model of an organism or community that the file does not name. It holds 5 reactions and 5 genes.
The model file names no subsystems; reactions are grouped by the subsystem or pathway that their identifiers have in BiGG, VMH, KEGG or MetaCyc, so a group may be only a fragment of its pathway.

- L-Alanine <=> D-Alanine in the cytosol. Alanine racemase (EC 5.1.1.1), no gene assigned.
- 2-Oxoglutarate + L-Alanine <=> L-Glutamate + Pyruvate in the cytosol. L-alanine transaminase (EC 2.6.1.2), encoded by tr_K2R2N6_K2R2N6_METFP.
- 2-Oxoglutarate + L-Aspartate <=> L-Glutamate + Oxaloacetate in the cytosol. Aspartate transaminase (EC 2.6.1.1), encoded by tr_K2QBV4_K2QBV4_METFP or tr_K2R2N6_K2R2N6_METFP.
- L-Asparagine + H2O => L-Aspartate + Ammonium in the cytosol. L-asparaginase (EC 3.5.1.1, 3.5.1.38, 3.5.5.4), encoded by tr_K2R4F4_K2R4F4_METFP.
- L-Aspartate + ATP + L-Glutamine + H2O => AMP + L-Asparagine + L-Glutamate + H+ + Diphosphate in the cytosol. Asparagine synthase (glutamine-hydrolysing) (EC 6.3.5.4), encoded by tr_K2R1E4_K2R1E4_METFP or tr_K2RT31_K2RT31_METFP.

Genes: tr_K2R2N6_K2R2N6_METFP, tr_K2R4F4_K2R4F4_METFP, tr_K2R1E4_K2R1E4_METFP, tr_K2RT31_K2RT31_METFP, tr_K2QBV4_K2QBV4_METFP